Biofilm formation - Pseudomonas aeruginosa - Pseudomonas sp. ML2-2023-6
KEGG pathway psmz02025
Organism: Pseudomonas sp. ML2-2023-6 (Prokaryotes > Bacteria > other Gammaproteobacteria > Pseudomonas)
Projected from a reference pathway through KEGG orthologs, so not all of it need apply to this organism.
Only part of this genome's gene assignments is listed here.
Class: Cellular Processes > Cellular community - prokaryotes

[Interactions and regulation (reference wiring, genes placed by orthology)]
  Key: -> activation, -| inhibition, => induced expression, =| repressed expression, --- binding, -+- dissociation, ..> indirect effect, -/- lost interaction, ... state change.
  flgM -| fliA

[Genes]
  trpE (V6L79_05370): anthranilate synthase component I [K01657; EC 4.1.3.27]
  V6L79_05380: aminodeoxychorismate/anthranilate synthase component II [K01658; EC 4.1.3.27]
  flgM (V6L79_21120): negative regulator of flagellin synthesis FlgM [K02398]
  fliA (V6L79_19300): RNA polymerase sigma factor FliA [K02405]
  pilG (V6L79_04630): twitching motility two-component system response regulator PilG [K02657]
  pilH (V6L79_04635): twitching motility two-component system response regulator PilH [K02658]
  csrA (V6L79_12635): carbon storage regulator [K03563]
  csrA (V6L79_18945): carbon storage regulator [K03563]
  csrA (V6L79_21490): carbon storage regulator [K03563]
  cpdA (V6L79_00905): 3',5'-cyclic-AMP phosphodiesterase [K03651; EC 3.1.4.53]
  uvrY (V6L79_17370): two-component system, NarL family, invasion response regulator UvrY [K07689]
  crp (V6L79_05400): CRP/FNR family transcriptional regulator, cyclic AMP receptor protein [K10914]
  V6L79_22600: chemotaxis response regulator protein-glutamate methylesterase [K13491; EC 3.1.1.61]
  V6L79_06185: 7TM diverse intracellular signaling domain-containing protein [K20971]
  V6L79_19410: Hpt domain-containing protein [K20976]
